# Cardiolipin Biosynthesis CL(14:0/15:0/i-15:0/23:0) (PW201243)

Organism: Homo sapiens
Category: Metabolic

## Summary
Cardiolipin (CL) is an important component of the inner mitochondrial membrane where it constitutes about 20% of the total lipid composition. It is essential for the optimal function of numerous enzymes that are involved in mitochondrial energy metabolism (Wikipedia). Cardiolipin biosynthesis occurs mainly in the mitochondria, but there also exists an alternative synthesis route for CDP-diacylglycerol that takes place in the endoplasmic reticulum. This second route may supplement this pathway. All membrane-localized enzymes are coloured dark green in the image. First, dihydroxyacetone phosphate (or glycerone phosphate) from glycolysis is used by the cytosolic enzyme glycerol-3-phosphate dehydrogenase [NAD(+)] to synthesize sn-glycerol 3-phosphate. Second, the mitochondrial outer membrane enzyme glycerol-3-phosphate acyltransferase esterifies an acyl-group to the sn-1 position of sn-glycerol 3-phosphate to form 1-acyl-sn-glycerol 3-phosphate (lysophosphatidic acid or LPA). Third, the enzyme 1-acyl-sn-glycerol-3-phosphate acyltransferase converts LPA into phosphatidic acid (PA or 1,2-diacyl-sn-glycerol 3-phosphate) by esterifying an acyl-group to the sn-2 position of the glycerol backbone. PA is then transferred to the inner mitochondrial membrane to continue cardiolipin synthesis. Fourth, magnesium-dependent phosphatidate cytidylyltransferase catalyzes the conversion of PA into CDP-diacylglycerol. Fifth, CDP-diacylglycerol--glycerol-3-phosphate 3-phosphatidyltransferase synthesizes phosphatidylglycerophosphate (PGP). Sixth, phosphatidylglycerophosphatase and protein-tyrosine phosphatase dephosphorylates PGP to form phosphatidylglycerol (PG). Last, cardiolipin synthase catalyzes the synthesis of cardiolipin by transferring a phosphatidyl group from a second CDP-diacylglycerol to PG. It requires a divalent metal cation cofactor.

## Reactions among these elements
1. Dihydroxyacetone phosphate + NADH => Glycerol 3-phosphate + NAD; catalysed by Glycerol-3-phosphate dehydrogenase [NAD(+)], cytoplasmic (GPD1)
2. CDP-DG(14:0/15:0) + Glycerol 3-phosphate => PGP(14:0/15:0) + Cytidine monophosphate; catalysed by CDP-diacylglycerol--glycerol-3-phosphate 3-phosphatidyltransferase, mitochondrial
3. Tetradecanoyl-CoA  + Glycerol 3-phosphate => Coenzyme A + LysoPA(14:0/0:0); catalysed by Glycerol-3-phosphate acyltransferase (GPAM), glycerol-3-phosphate acyltransferase
4. LysoPA(14:0/0:0) + Pentadecanoyl-CoA => Coenzyme A + PA(14:0/15:0); catalysed by 1-Acyl-sn-glycerol-3-phosphate acyltransferase epsilon

## Proteins
Glycerol-3-phosphate dehydrogenase [NAD(+)], cytoplasmic (GPD1, P21695); 1-Acyl-sn-glycerol-3-phosphate acyltransferase epsilon (AGPAT5, Q9NUQ2); Phosphatidate cytidylyltransferase 2 (CDS2, O95674); CDP-diacylglycerol--glycerol-3-phosphate 3-phosphatidyltransferase, mitochondrial (PGS1, Q32NB8); Phosphatidylglycerophosphatase and protein-tyrosine phosphatase 1 (PTPMT1, Q8WUK0); Cardiolipin synthase (CRLS1, Q9UJA2); Glycerol-3-phosphate acyltransferase

## Genes in the diagram
GPAM

## Metabolites
CDP-DG(14:0/15:0); Coenzyme A; Cytidine monophosphate; Cytidine triphosphate; Dihydroxyacetone phosphate; Glycerol 3-phosphate; Hydrogen Ion; LysoPA(14:0/0:0); NAD; NADH; PA(14:0/15:0); Pentadecanoyl-CoA; PG(16:0/16:0); PGP(14:0/15:0); Phosphate; Pyrophosphate; Tetradecanoyl-CoA ; Water

## References
PMID 16678169, PMID 21173190, PMID 22409430, PMID 18238778, PMID 16460752